Glycolysis/gluconeogenesis in Salmonella enterica subsp enterica serovar Enteritidis str P125109
Subsystem of AGORA2 Salmonella enterica subsp enterica serovar Enteritidis str P125109, a genome-scale metabolic model of Salmonella enterica subsp enterica serovar Enteritidis str P125109, version 2.01. It holds 36 reactions and 38 genes.

1. 6-phospho-beta-glucosidase (6PHBG), EC 3.2.1.86
   H2O + Salicin 6-phosphate -> 2-(Hydroxymethyl)phenol + D-Glucose 6-phosphate  (cytosol)
   Genes: SEN_RS15065

2. alpha-D-Glucose 6-phosphate ketol-isomerase (G6PI), EC 5.3.1.9
   D-Glucose 6-phosphate <-> beta-D-glucose 6-phosphate  (cytosol)
   Genes: SEN_RS20780

3. beta-D-Glucose 6-phosphate ketol-isomerase (G6PI3), EC 5.3.1.9
   beta-D-glucose 6-phosphate <-> D-Fructose 6-phosphate  (cytosol)
   Genes: SEN_RS20780

4. Phosphofructokinase (PFK), EC 2.7.1.11
   ATP + D-Fructose 6-phosphate -> ADP + D-Fructose 1,6-bisphosphate + H+  (cytosol)
   Genes: 550537.3.1820_23.peg or 550537.3.4106_22.peg

5. Fructose-Bisphosphate Aldolase (FBA), EC 4.1.2.13
   D-Fructose 1,6-bisphosphate <-> Dihydroxyacetone phosphate + Glyceraldehyde 3-phosphate  (cytosol)
   Genes: 550537.3.2267_4.peg or 550537.3.3102_5.peg

6. Triose-Phosphate Isomerase (TPI), EC 5.3.1.1
   Dihydroxyacetone phosphate <-> Glyceraldehyde 3-phosphate  (cytosol)
   Genes: 550537.3.4126_45.peg

7. Glyceraldehyde-3-Phosphate Dehydrogenase (GAPD), EC 1.2.1.12, 1.2.1.59
   Glyceraldehyde 3-phosphate + NAD+ + phosphate <-> 3-Phospho-D-glyceroyl phosphate + H+ + NADH  (cytosol)

8. Acylphosphatase (ACYP), EC 3.6.1.7
   3-Phospho-D-glyceroyl phosphate + H2O -> 3-Phospho-D-glycerate + H+ + phosphate  (cytosol)
   Genes: SEN_RS04895

9. Phosphoglycerate Kinase (PGK), EC 2.7.2.3
   3-Phospho-D-glycerate + ATP <-> 3-Phospho-D-glyceroyl phosphate + ADP  (cytosol)
   Genes: 550537.3.3103_30.peg

10. D-Glyceraldehyde-3-phosphate:NADP+ oxidoreductase(phosphorylating) (GAPD_NADP), EC 1.2.1.13, 1.2.1.59
   Glyceraldehyde 3-phosphate + NADP+ + phosphate <-> 3-Phospho-D-glyceroyl phosphate + H+ + NADPH  (cytosol)
   Genes: 550537.3.1617_12.peg or 550537.3.4554_12.peg

11. Phosphoglycerate Mutase (PGM), EC 5.4.2.1, 5.4.2.11, 5.4.2.12
   D-Glycerate 2-phosphate <-> 3-Phospho-D-glycerate  (cytosol)
   Genes: 550537.3.3754_34.peg or 550537.3.4621_33.peg or 550537.3.756_33.peg

12. Fructose-Bisphosphatase (FBP), EC 3.1.3.11
   D-Fructose 1,6-bisphosphate + H2O -> D-Fructose 6-phosphate + phosphate  (cytosol)
   Genes: 550537.3.4130_10.peg or 550537.3.4444_8.peg

13. Glucose-6-Phosphate Isomerase (PGI), EC 5.3.1.9
   D-Glucose 6-phosphate <-> D-Fructose 6-phosphate  (cytosol)
   Genes: 550537.3.4245_27.peg

14. Phosphoglucomutase (PGMT), EC 5.4.2.2, 5.4.2.5, 5.4.2.8
   D-Glucose 1-phosphate <-> D-Glucose 6-phosphate  (cytosol)
   Genes: SEN_RS03405

15. Salicin 6 phosphate glucohydrolase (6PHBG2), EC 3.2.1.86
   H2O + Salicin 6-phosphate -> 2-(Hydroxymethyl)phenol + beta-D-glucose 6-phosphate  (cytosol)
   Genes: SEN_RS15065

16. Arbutin 6-phosphate glucohydrolase (AB6PGH), EC 3.2.1.86
   Arbutin 6-phosphate + H2O -> D-Glucose 6-phosphate + Hydroquinone  (cytosol)
   Genes: SEN_RS15065

17. Arbutin 6-phosphate glucohydrolase (AB6PGH2), EC 3.2.1.86
   Arbutin 6-phosphate + H2O -> beta-D-glucose 6-phosphate + Hydroquinone  (cytosol)
   Genes: SEN_RS15065

18. alcohol dehydrogenase (ethanol) (ALCD2x), EC 1.1.1.1, 1.1.1.71
   Ethanol + NAD+ <-> Acetaldehyde + H+ + NADH  (cytosol)
   Genes: SEN_RS07715 or SEN_RS06665 or SEN_RS22035

19. Aldehyde Dehydrogenase (Acetaldehyde, NAD) (ALDD2x), EC 1.2.1.3, 1.2.1.5
   Acetaldehyde + H2O + NAD+ -> Acetate + 2 H+ + NADH  (cytosol)
   Genes: SEN_RS15460

20. Acetyl Coenzyme A Synthetase (ACS), EC 6.2.1.1
   Acetate + ATP + CoA -> Acetyl-CoA + AMP + Diphosphate  (cytosol)
   Genes: SEN_RS21050

21. pyruvate dehydrogenase (dihydrolipoamide) reversible (PDHbr), EC 2.3.1.12
   S-Acetyldihydrolipoamide + CoA <-> Acetyl-CoA + dihydrolipoamide  (cytosol)
   Genes: SEN_RS00795

22. pyruvate dehydrogenase (dihydrolipoamide dehydrogenase) (PDHc), EC 1.8.1.4
   dihydrolipoamide + NAD+ -> H+ + lipoamide + NADH  (cytosol)
   Genes: SEN_RS02765

23. Thiamin diphosphate carboxylase (THMPPC)
   Acetaldehyde + Thiamine diphosphate <-> Hydroxy ethyl Thiamin diphosphate  (cytosol)
   Genes: SEN_RS12430

24. aldehyde dehydrogenase D glyceraldehyde NAD (ALDD8x)
   D-Glyceraldehyde + H2O + NAD+ -> D-glycerate + 2 H+ + NADH  (cytosol)
   Genes: SEN_RS15460

25. 6-phospho-beta-glucosidase (BGLA1), EC 3.2.1.86
   6-Phospho-beta-D-glucosyl-(1,4)-D-glucose + H2O -> D-Glucose 6-phosphate + D-glucose  (cytosol)
   Genes: SEN_RS15065

26. aldose 1-epimerase (glucose), reversible (GALM1r), EC 5.1.3.3
   beta D-glucose <-> D-glucose  (cytosol)
   Genes: SEN_RS03725

27. Hexokinase (D-Glucose:ATP) (HEX1), EC 2.7.1.1, 2.7.1.2
   ATP + D-glucose -> ADP + D-Glucose 6-phosphate + H+  (cytosol)
   Genes: SEN_RS12420

28. Enolase (ENO), EC 4.2.1.11
   D-Glycerate 2-phosphate <-> H2O + Phosphoenolpyruvate  (cytosol)
   Genes: 550537.3.2973_3.peg

29. Pyruvate Kinase (PYK), EC 2.7.1.40
   ADP + H+ + Phosphoenolpyruvate -> ATP + Pyruvate  (cytosol)
   Genes: 550537.3.1183_36.peg or 550537.3.1767_36.peg

30. L-Lactate Dehydrogenase (LDH_L), EC 1.1.1.27
   L-lactate + NAD+ <-> H+ + NADH + Pyruvate  (cytosol)
   Genes: SEN_RS18290

31. phosphoenolpyruvate synthase (PPS), EC 2.7.9.2
   ATP + H2O + Pyruvate -> AMP + 2 H+ + Phosphoenolpyruvate + phosphate  (cytosol)
   Genes: SEN_RS08790

32. fructose-1-phosphate kinase (FRUK), EC 2.7.1.56
   ATP + D-Fructose 1-phosphate -> ADP + D-Fructose 1,6-bisphosphate + H+  (cytosol)
   Genes: unknown gene and SEN_RS11440

33. Glucose-1-phosphatase, irreversible (G1PPi)
   D-Glucose 1-phosphate + H2O -> D-glucose + phosphate  (cytosol)
   Genes: SEN_RS05070 or SEN_RS24245

34. glucose-1-phosphate adenylyltransferase (GLGC), EC 2.7.7.27
   ATP + D-Glucose 1-phosphate + H+ -> ADP alpha-D-glucoside(2-) + Diphosphate  (cytosol)
   Genes: SEN_RS17480 and unknown gene

35. ATPD-glucose 6-phosphotransferase (HEXb), EC 2.7.1.1
   ATP + beta D-glucose -> ADP + beta-D-glucose 6-phosphate + H+  (cytosol)
   Genes: SEN_RS12420

36. Phosphofructokinase (PFK_2), EC 2.7.1.11
   ATP + D-Tagatose 6-phosphate -> ADP + H+ + D-Tagatose 1,6-biphosphate  (cytosol)
   Genes: (unknown gene and SEN_RS11440) or SEN_RS20065